One subsystem of Result_H_sapiens_RECON1 (ankueken/SCC), a genome-scale metabolic model of Homo sapiens: 17 reactions and 25 genes.

1. Alpha-amylase, extracellular (strch1 -> strch2)
   8 H2O + Strch1 e → 8 D-Glucose + Strch2 e  (extracellular space)
   Genes: AMY2B or AMY1B or (SLC3A1 and SLC7A9) or AMY1A or SLC3A2 or AMY1A or AMY1C or AMY2A

2. Oligo-1,6-glucosidase (strch2 ->strch3), extracellular
   H2O + Strch2 e → D-Glucose + Maltose  (extracellular space)
   Genes: SI

3. Alpha-glucosidase, extracellular, EC 3.2.1.20
   H2O + Maltose → 2 D-Glucose  (extracellular space)
   Genes: MGAM

4. Alpha-amylase, extracellular (glygn2 -> glygn4)
   8 H2O + Glygn2 c → 8 D-Glucose + Glygn4 e  (extracellular space)
   Genes: AMY2B or AMY1B or (SLC3A1 and SLC7A9) or AMY1A or SLC3A2 or AMY1A or AMY1C or AMY2A

5. Oligo-1,6-glucosidase (glygn4 -> glygn5), extracellular
   H2O + Glygn4 e → D-Glucose + Glygn5 e  (extracellular space)
   Genes: SI

6. Glucoamylase, extracellular (glygn5 -> malt)
   H2O + Glygn5 e → Tyr ggn c + Maltose  (extracellular space)
   Genes: MGAM

7. Alpha glucosidase, EC 3.2.1.20
   H2O + Maltose → 2 D-Glucose  (cytosol)
   Genes: GANC

8. Maltodextrin glucosidase (maltotriose), extracellular, EC 3.2.1.20
   H2O + Maltotriose → D-Glucose + Maltose  (extracellular space)
   Genes: MGAM

9. Alpha,alpha-trehalase, EC 3.2.1.28
   H2O + Trehalose → 2 D-Glucose  (extracellular space)
   Genes: TREH

10. UDPglucose 6-dehydrogenase, EC 1.1.1.22
   H2O + 2 NAD+ + UDPglucose → 3 H+ + 2 NADH + UDP-D-glucuronate  (cytosol)
   Genes: UGDH

11. UDP-glucose glucophosphohydrolase, EC 3.6.1.45, 3.6.1.8, 3.6.1.9
   H2O + UDPglucose → 2 H+ + D-Glucose 1-phosphate + UMP  (cytosol)
   Genes: ENPP1 or ENPP3 or ENPP2

12. Glycogenin self-glucosylation
   8 UDPglucose + Tyr ggn c → 8 H+ + 8 UDP + Ggn c  (cytosol)
   Genes: (GYG2 and GYS2) or (GYS2 and GYG1) or (GYS1 and GYG1) or (GYG2 and GYS1)

13. Glycogen synthase (ggn -> glygn1)
   3 UDPglucose + Ggn c → 3 H+ + 3 UDP + Glygn1 c  (cytosol)
   Genes: (GYG2 and GYS1) or (GYS2 and GYG1) or (GYS1 and GYG1) or (GYG2 and GYS2)

14. 1,4-alpha-glucan branching enzyme (glygn1 -> glygn2)
   Glygn1 c → Glygn2 c  (cytosol)
   Genes: GBE1

15. Glycogen phosphorylase (glygn2 -> dxtrn)
   3 Phosphate + Glygn2 c → 3 D-Glucose 1-phosphate + Dxtrn c  (cytosol)
   Genes: PYGB or PYGM or PYGL

16. Glycogen debranching enzyme
   H2O + Dxtrn c → D-Glucose + Glygn3 c  (cytosol)
   Genes: AGL or AGL or AGL or AGL or AGL or AGL

17. Glycogen phosphorylase (amyls -> glc-D)
   7 H2O + Glygn3 c → 7 D-Glucose + Tyr ggn c  (cytosol)
   Genes: PYGB or PYGL or PYGM

Genes: AMY2B, AMY1B, SLC3A1, SLC7A9, AMY1A, SLC3A2, AMY1C, AMY2A, MGAM, GYG2, GYS2, GYG1, GYS1, GBE1, AGL, PYGB, PYGM, PYGL, GANC, SI, TREH, UGDH, ENPP1, ENPP3, ENPP2

Subsystem: Starch and Sucrose Metabolism